Amino sugar and nucleotide sugar metabolism in Lactobacillus delbrueckii subsp. jakobsenii
Subsystem of Lactobacillus delbrueckii subsp. jakobsenii ZN7a-9 = DSM 26046 (Tjmoutinho/Lactobacillus), a genome-scale metabolic model of Lactobacillus delbrueckii subsp. jakobsenii. It holds 12 reactions and 10 genes.
The model file names no subsystems; reactions are grouped by the subsystem or pathway that their identifiers have in BiGG, VMH, KEGG or MetaCyc, so a group may be only a fragment of its pathway.

1. CDP-3,6-dideoxy-D-glucose 2-epimerase, EC 5.1.3.10
   CDPparatose <-> CDPtyvelose  (cytosol)
   Genes: 1217420_._5_._peg_._696

2. N-Acetyl-D-glucosamine-6-phosphate amidohydrolase, EC 3.5.1.25
   H2O + N-Acetyl-D-glucosamine 6-phosphate <-> Acetate + D-Glucosamine phosphate  (cytosol)
   Genes: 1217420_._5_._peg_._38

3. D-glucosamine-6-phosphate aminohydrolase (ketol isomerizing), EC 3.5.99.6
   H2O + D-Glucosamine phosphate -> NH3 + D-fructose-6-phosphate  (cytosol)
   Genes: 1217420_._5_._peg_._207

4. D-Glucosamine 1-phosphate 1,6-phosphomutase, EC 5.4.2.10
   D-Glucosamine1-phosphate <-> D-Glucosamine phosphate  (cytosol)
   Genes: 1217420_._5_._peg_._980

5. UDP-N-acetylmuramate:NADP+ oxidoreductase, EC 1.1.1.158, 1.3.1.98
   NADP + UDP-MurNAc <-> NADPH + H+ + UDP-N-acetylglucosamine enolpyruvate  (cytosol)
   Genes: 1217420_._5_._peg_._987

6. Phosphoenolpyruvate:UDP-N-acetyl-D-glucosamine 1-carboxyvinyl-transferase, EC 2.5.1.7
   UDP-N-acetylglucosamine + Phosphoenolpyruvate <-> Phosphate + UDP-N-acetylglucosamine enolpyruvate  (cytosol)
   Genes: 1217420_._5_._peg_._271

7. Acetyl-CoA:D-glucosamine-1-phosphate N-acetyltransferase, EC 2.3.1.157
   Acetyl-CoA + D-Glucosamine1-phosphate -> CoA + H+ + N-Acetyl-D-glucosamine1-phosphate  (cytosol)
   Genes: 1217420_._5_._peg_._278 and 1217420_._5_._peg_._278

8. UTP:N-acetyl-alpha-D-glucosamine-1-phosphate uridylyltransferase, EC 2.7.7.23
   UTP + N-Acetyl-D-glucosamine1-phosphate <-> PPi + UDP-N-acetylglucosamine  (cytosol)
   Genes: 1217420_._5_._peg_._278 and 1217420_._5_._peg_._278

9. UDP-N-acetyl-D-glucosamine 2-epimerase, EC 3.2.1.183, 5.1.3.14
   H2O + UDP-N-acetylglucosamine -> UDP + N-Acetyl-D-mannosamine  (cytosol)
   Genes: 1217420_._5_._peg_._696

10. UDP-N-acetyl-D-glucosamine 4-epimerase, EC 5.1.3.2, 5.1.3.7
   UDP-N-acetylglucosamine <-> UDP-N-acetyl-D-galactosamine  (cytosol)
   Genes: 1217420_._5_._peg_._886

11. UDP-N-acetyl-D-glucosamine 2-epimerase, EC 5.1.3.14
   UDP-N-acetylglucosamine <-> UDP-N-acetyl-D-mannosamine  (cytosol)
   Genes: 1217420_._5_._peg_._696

12. ATP:D-galacturonate 1-phosphotransferase, EC 2.7.1.44
   ATP + D-Galacturonate <-> ADP + H+ + D-Galacturonate 1-phosphate  (cytosol)
   Genes: 1217420_._5_._peg_._664 or 1217420_._5_._peg_._665